AGORA2 Escherichia coli 2720900: Butanoate metabolism
Organism: Escherichia coli 2720900
11 reactions and 9 genes.

1. (S)-3-Hydroxybutanoyl-coa[c] 3-epimerase, EC 5.1.2.3
   (S)-3-hydroxybutanoyl-CoA(4-) <=> (R)-3-hydroxybutanoyl-CoA(4-)  (cytosol)
   Genes: (EC2720900_RS04075 or EC2720900_RS11935) or (EC2720900_RS04075 or EC2720900_RS11935)

2. (R)-3-Hydroxybutanoate:NAD+ oxidoreductase, EC 1.1.1.30
   (R)-3-hydroxybutyrate + NAD+ <=> Acetoacetate + H+ + NADH  (cytosol)
   Genes: EC2720900_RS10120

3. Acetyl-CoA:acetoacetyl-CoA transferase, reversible, EC 2.8.3.8
   Acetoacetyl-CoA + Acetate <=> Acetoacetate + Acetyl-CoA  (cytosol)
   Genes: EC2720900_RS15250 and EC2720900_RS15250

4. (E)-Glutaconate CoA-transferase (2-hydroxyglutarate), EC 2.8.3.12
   2-hydroxyglutarate + Acetyl-CoA + H+ <=> 2-hydroxyglutaryl-CoA + Acetate  (cytosol)
   Genes: WP_024168833.1

5. Acetyl-CoA:butyrate-CoA transferase, reversible, EC 2.8.3.8
   Acetate + Butanoyl-CoA <=> Acetyl-CoA + Butyrate  (cytosol)
   Genes: EC2720900_RS15250 and EC2720900_RS15250

6. (E)-Glutaconate CoA-transferase
   Acetyl-CoA + Glutaconic acid + H+ <=> Acetate + Glutaconoyl-CoA  (cytosol)
   Genes: WP_024168833.1

7. glutaryl-CoA dehydrogenase, EC 1.3.8.6
   FAD + glutaryl-CoA(5-) + H+ => crotonoyl-CoA(4-) + CO2 + FADH2  (cytosol)

8. acyl-CoA dehydrogenase (butanoyl-CoA), EC 1.3.8.1
   crotonoyl-CoA(4-) + H+ + NADH <=> Butanoyl-CoA + NAD+  (cytosol)
   Genes: EC2720900_RS23060

9. malate decarboxylating oxidoreductase (decarboxylating), EC 1.1.1.83
   D-Malate + NAD+ => CO2 + NADH + Pyruvate  (cytosol)
   Genes: EC2720900_RS14725 and EC2720900_RS14725

10. succinate-semialdehyde dehydrogenase (NAD), reversible, EC 1.2.1.16, 1.2.1.24
   H2O + NAD+ + Succinic semialdehyde <=> 2 H+ + NADH + Succinate  (cytosol)
   Genes: EC2720900_RS16095

11. succinate-semialdehyde dehydrogenase (NADP), reversible, EC 1.2.1.16
   H2O + NADP+ + Succinic semialdehyde <=> 2 H+ + NADPH + Succinate  (cytosol)
   Genes: EC2720900_RS10545

Genes: WP_024168833.1, EC2720900_RS04075, EC2720900_RS11935, EC2720900_RS15250, EC2720900_RS23060, EC2720900_RS10120, EC2720900_RS14725, EC2720900_RS16095, EC2720900_RS10545